Glutathione metabolism in Liberibacter asiaticus (strain psy62)
Subsystem of Path2Models BMID000000141396, a genome-scale metabolic model of Liberibacter asiaticus (strain psy62). It holds 9 reactions and 8 genes.
The model assigns no subsystems; reactions are grouped by the KEGG pathway of their KEGG reaction, so a group may be only a fragment of its pathway. Arrows are two-way because the pipeline did not curate directions.

- CO(2) + D-ribulose 5-phosphate(2-) + NADPH ⇌ 6-phosphonatooxy-D-gluconate + NADP(+) in the intracellular. 6-phospho-D-gluconate:NADP+ 2-oxidoreductase (decarboxylating) (EC 1.1.1.-, 1.1.1.44), encoded by CLIBASIA_03015.
- H(+) + 6-O-phosphono-D-glucono-1,5-lactone + NADPH ⇌ NADP(+) + beta-D-glucose 6-phosphate(2-) in the intracellular. D-glucose-6-phosphate:NADP+ 1-oxidoreductase (EC 1.1.1.49), encoded by CLIBASIA_01955.
- CO(2) + 2-oxoglutarate + NADPH ⇌ NADP(+) + isocitrate(3-) in the intracellular. Isocitrate:NADP+ oxidoreductase (decarboxylating) (EC 1.1.1.42), encoded by CLIBASIA_04005.
- H(+) + glutathione disulfide(2-) + NADPH ⇌ NADP(+) + 2 glutathione in the intracellular. glutathione:NADP+ oxidoreductase (EC 1.6.4.2, 1.8.1.7), encoded by CLIBASIA_04785.
- H(+) + glutathione + ADP + phosphate ⇌ glycine + ATP + L-gamma-glutamyl-L-cysteinate(1-) in the intracellular. gamma-L-glutamyl-L-cysteine:glycine ligase (ADP-forming) (EC 6.3.2.3), encoded by CLIBASIA_02915.
- H(+) + L-gamma-glutamyl-L-cysteinate(1-) + ADP + phosphate ⇌ ATP + L-cysteine zwitterion + L-glutamate in the intracellular. L-glutamate:L-cysteine gamma-ligase (ADP-forming) (EC 6.3.2.2), encoded by CLIBASIA_05340.
- H2O + L-cysteinylglycine ⇌ glycine + L-cysteine zwitterion in the intracellular. L-cysteinylglycine dipeptidase (EC 3.4.11.1, 3.4.11.2, 3.4.11.23, 3.4.13.-, 3.4.13.18, 3.4.13.3), encoded by CLIBASIA_01385.
- H2O + R-S-Cysteinylglycine ⇌ S-alkyl-L-cysteine + glycine in the intracellular. R04951 (EC 3.4.11.1, 3.4.11.2, 3.4.11.23, 3.4.13.-), encoded by CLIBASIA_01385.
- hexyl group + R-S-Glutathione ⇌ glutathione + RX in the intracellular. RX:glutathione R-transferase (EC 2.5.1.18), encoded by CLIBASIA_02405.

Genes: CLIBASIA_03015, CLIBASIA_01955, CLIBASIA_04005, CLIBASIA_02915, CLIBASIA_05340, CLIBASIA_02405, CLIBASIA_04785, CLIBASIA_01385